One subsystem of AGORA2 Staphylococcus aureus subsp aureus TCH70, a genome-scale metabolic model of Staphylococcus aureus subsp aureus TCH70, version 2.01: 178 reactions and 111 genes.

1. Demand for ATP, Cytosolic
   ATP + Water => ADP + proton + hydrogenphosphate  (cytosol)

2. DNA replication
   => DNA replication  (cytosol)
   Genes: HMPREF0773_RS16305 and HMPREF0773_RS21995 and HMPREF0773_RS14150 and HMPREF0773_RS16310 and (HMPREF0773_RS14630 or HMPREF0773_RS19330) and HMPREF0773_RS23840 and unknown gene and HMPREF0773_RS21440 and HMPREF0773_RS23925 and HMPREF0773_RS20195 and HMPREF0773_RS20200 and HMPREF0773_RS14185 and HMPREF0773_RS22320 and unknown gene and HMPREF0773_RS21875 and HMPREF0773_RS24030 and HMPREF0773_RS22730 and HMPREF0773_RS16330 and HMPREF0773_RS23330 and HMPREF0773_RS23325 and HMPREF0773_RS16325 and HMPREF0773_RS21355 and HMPREF0773_RS22315

3. Protein biosynthesis
   => Protein biosynthesis  (cytosol)
   Genes: HMPREF0773_RS14625 and HMPREF0773_RS14020 and HMPREF0773_RS18635 and HMPREF0773_RS18675 and (HMPREF0773_RS18690 or HMPREF0773_RS23410) and HMPREF0773_RS21445 and HMPREF0773_RS18705 and HMPREF0773_RS18660 and HMPREF0773_RS21595 and HMPREF0773_RS16290 and HMPREF0773_RS18700 and HMPREF0773_RS23725 and HMPREF0773_RS24120 and HMPREF0773_RS24455 and HMPREF0773_RS18640 and HMPREF0773_RS18790 and HMPREF0773_RS23890 and HMPREF0773_RS18645 and HMPREF0773_RS19215 and HMPREF0773_RS18760 and HMPREF0773_RS18625 and HMPREF0773_RS18650 and HMPREF0773_RS18715 and unknown genes and HMPREF0773_RS21585 and HMPREF0773_RS18665 and HMPREF0773_RS16260 and HMPREF0773_RS21665 and HMPREF0773_RS23975 and HMPREF0773_RS18680 and HMPREF0773_RS26975 and HMPREF0773_RS18750 and HMPREF0773_RS18785 and HMPREF0773_RS20225 and HMPREF0773_RS16335 and HMPREF0773_RS27020 and HMPREF0773_RS18685 and HMPREF0773_RS22820 and HMPREF0773_RS26980 and unknown gene and HMPREF0773_RS18740 and HMPREF0773_RS18655 and HMPREF0773_RS18620 and HMPREF0773_RS18630 and HMPREF0773_RS18745 and HMPREF0773_RS26940 and HMPREF0773_RS18695 and HMPREF0773_RS20215 and HMPREF0773_RS24015 and HMPREF0773_RS20220 and HMPREF0773_RS14635 and HMPREF0773_RS26945 and HMPREF0773_RS23905 and HMPREF0773_RS18670 and HMPREF0773_RS26970 and HMPREF0773_RS24400 and HMPREF0773_RS21670 and HMPREF0773_RS25090 and HMPREF0773_RS18710 and HMPREF0773_RS21880 and HMPREF0773_RS14115 and HMPREF0773_RS21075 and HMPREF0773_RS21725 and HMPREF0773_RS21265 and HMPREF0773_RS26595 and HMPREF0773_RS24405 and HMPREF0773_RS18720 and HMPREF0773_RS23810 and HMPREF0773_RS27030 and (HMPREF0773_RS0212740 or HMPREF0773_RS13980) and HMPREF0773_RS21460 and HMPREF0773_RS21215 and (HMPREF0773_RS27945 or HMPREF0773_RS22050 or HMPREF0773_RS23415) and HMPREF0773_RS21930 and HMPREF0773_RS21535 and HMPREF0773_RS21465

4. RNA transcription
   => RNA transcription  (cytosol)
   Genes: HMPREF0773_RS26955 and HMPREF0773_RS16230 and HMPREF0773_RS26960 and HMPREF0773_RS16340 and HMPREF0773_RS22000 and HMPREF0773_RS18755 and HMPREF0773_RS23760 and unknown gene and HMPREF0773_RS16235 and HMPREF0773_RS22805 and HMPREF0773_RS23895 and unknown gene and HMPREF0773_RS23930

Boundary reactions, cytosol, leaves the system: 4-Hydroxy-benzyl alcohol; 5-deoxyribose; 5-Methylthio-D-ribose; S-Adenosyl-4-methylthio-2-oxobutanoate; Hydroquinone; Sodium; Biotin; 5-Deoxyadenosine; teichuronic acid (GlcA + GalNac, 45 repeating unit).

Boundary reactions, cytosol, both ways: 4,5-dihydroxy-2,3-pentanedione; Produced biomass; Peptidoglycan polymer (n-1 subunits); Sulfur.

Boundary reactions, extracellular space, both ways: 2-Oxobutanoate; 4-Amino-5-hydroxymethyl-2-methylpyrimidine; 5-Aminosalicylic Acid (Mesalamine); Acetate; N-Acetyl-5-Aminosalicylic Acid; Acetaldehyde; N-acetyl-D-glucosamine; N-Acetylisoniazid; N-acetylneuraminate; (R)-Acetoin; Adenine; Adenosine; Adenosylcobalamin; 2-Oxoglutarate; D-alanine; L-alanine; L-alanyl-L-aspartate; L-alanyl-L-glutamine; L-alanyl-L-glutamate; L-alanylglycine; L-alanyl-L-histidine; L-alanyl-L-leucine; L-alanyl-L-threonine; L-arabinose; Arbutin; L-arginine; Arsenobetaine; arsenite; arsenate; L-aspartate; Biotin; benzoate; Benzamide; calcium(2+); Cob(I)alamin; Cadmium; L-cysteinylglycine; Choline; Choline sulfate; Citrate; Chloride; Carbon dioxide; Co2+; L-Carnitine; crotonobetaine; Cu2+; L-cysteine; Cytidine; 2-deoxyadenosine; Deoxycytidine; Gemcitabine; 2,2-Difluorodeoxyuridine; Deoxyguanosine; Diacetyl; Deoxyinosine; 2-deoxy-D-ribose; Deoxyuridine; Ethanol; formaldehyde; Fe2+; Fe3+; Ferrichrome; Folate; Formate; D-Fructose; L-Fucose 1-phosphate; D-Glucose 6-phosphate; D-Galactose; galactitol; D-Glucosamine; gamma-butyrobetaine; D-glucose; D-gluconate; L-glutamine; L-glutamate; Glycine; Glycyl-L-asparagine; Glycyl-L-aspartate; glycine betaine; Glycerol; Glycerol 3-phosphate; Gly-Cys; Glycyl-L-glutamine; Glycyl-L-glutamate; Glycylleucine; Glycyl-L-methionine; Glycylphenylalanine; Glycylproline; Glycyl-L-tyrosine; proton; Water; Hydrogen sulfide; Hg2+; L-histidine; L-isoleucine; Inosine; Isoniazid; potassium; D-lactate; L-lactate; Lactose; L-leucine; L-lysine; L-malate; Maltose; Maltohexaose; maltotriose; D-Mannose; D-Mannose 6-phosphate; methanol; D-Methionine; L-methionine; L-methionyl-L-alanine; L-methionine-R-sulfoxide; L-Methionine Sulfoxide; magnesium; Mn2+; D-Mannitol; Menaquinone 7; Menaquinone 8; Sodium; Nicotinate; Nicotinamide; Ammonium; nickel; Nitrite; Nitrate; O2; Ornithine; Lead; Protoheme; hydrogenphosphate; Pimelate; (R)-Pantothenate; Diphosphate; L-proline; Putrescine; R406; R788 (Fostamatinib); D-ribose; Riboflavin; Salicin; D-glucitol; D-serine; L-serine; Siroheme; sulfate; Spermidine; Succinate; Sucrose.

Boundary reactions, extracellular space, both ways: Thiamin; Thymidine; trimethylamine; Trimethylamine N-oxide; Trehalose; uracil; Urea; Uridine; L-valine; Xanthine; Zinc.

Subsystem: Exchange/demand reaction